Phosphate and sulfur in Bacillus cereus ATCC 14579
Subsystem of EMBL GEMs Bacillus cereus ATCC 14579, a genome-scale metabolic model of Bacillus cereus ATCC 14579. It holds 8 reactions and 2 genes.
The model file names no subsystems; reactions are grouped by the subsystem or pathway that their identifiers have in BiGG, VMH, KEGG or MetaCyc, so a group may be only a fragment of its pathway.

reaction | equation | compartment | EC | gene rule | PMID
FMN dependent monooxygenase  ethanesulfonate | O2 + Ethanesulfonate + Flavin mononucleotide reduced → Acetaldehyde + FMN + H+ + H2O + Sulfite | cytosol | - | NP_832657.1 | -
Sulfite reductase  NADPH2 | 4 H+ + 3 NADPH + Sulfite → 3 H2O + Hydrogen sulfide + 3 NADP+ | cytosol | 1.8.1.2 | NP_832952.1 | -
FmnRD dependent monooxygenase  methanesulfonate | Methanesulfonate + O2 + Flavin mononucleotide reduced → Formaldehyde + FMN + H+ + H2O + Sulfite | cytosol | - | NP_832657.1 | -
FMN dependent monooxygenase  butanesulfonate | O2 + Butanesulfonate + Flavin mononucleotide reduced → Butanal + FMN + H+ + H2O + Sulfite | cytosol | - | NP_832657.1 | -
FMN dependent monooxygenase  hexanesulfonate | O2 + Flavin mononucleotide reduced + Hexanesulfonate → FMN + H+ + H2O + Sulfite + Hexanal | cytosol | - | NP_832657.1 | -
FMN dependent monooxygenase  taurine | O2 + Taurine + Flavin mononucleotide reduced → FMN + H+ + H2O + Sulfite + Aminoacetaldehyde | cytosol | - | NP_832657.1 | -
FMN dependent monooxygenase  sulfoacetate | O2 + Flavin mononucleotide reduced + Sulfoacetate → FMN + Glyoxylate + H+ + H2O + Sulfite | cytosol | - | NP_832657.1 | -
FMN dependent monooxygenase  isethionate | O2 + Flavin mononucleotide reduced + Isethionate → FMN + Glycolaldehyde + H+ + H2O + Sulfite | cytosol | - | NP_832657.1 | -